One subsystem of Path2Models BMID000000142079, a genome-scale metabolic model of Alistipes shahii WAL 8301: 6 reactions and 3 genes.
The model assigns no subsystems; reactions are grouped by the KEGG pathway of their KEGG reaction, so a group may be only a fragment of its pathway. Arrows are two-way because the pipeline did not curate directions.

reaction | equation | compartment | EC | gene rule | PMID
Biotinyl-5'-AMP:apo-[carboxylase] ligase (AMP-forming) | H(+) + AMP + Holo-[carboxylase] <-> biotinyl-5'-AMP + Apo-[carboxylase] | intracellular | 6.3.4.10, 6.3.4.11, 6.3.4.15, 6.3.4.9 | AL1_23190 | -
biotin:CoA ligase (AMP-forming) | H(+) + ATP + biotin <-> diphosphate(3-) + biotinyl-5'-AMP | intracellular | 6.2.1.11, 6.3.4.10, 6.3.4.11, 6.3.4.15, 6.3.4.9 | AL1_23190 | -
3-hydroxyglutaryl-[acp]-methyl-ester:NADP+ oxidoreductase | H(+) + NADPH + 3-Ketoglutaryl-[acp] methyl ester <-> NADP(+) + 3-Hydroxyglutaryl-[acp] methyl ester | intracellular | 1.1.1.100 | AL1_05010 | -
3-hydroxypimeloyl-[acp]-methyl-ester:NADP+ oxidoreductase | H(+) + NADPH + 3-Ketopimeloyl-[acp] methyl ester <-> NADP(+) + 3-Hydroxypimeloyl-[acp] methyl ester | intracellular | 1.1.1.100 | AL1_05010 | -
glutaryl-[acp]-methyl-ester:malonyl-[acyl-carrier protein] C-acyltransferase (decarboxylating) | CO(2) + holo-[acyl-carrier protein] + 3-Ketopimeloyl-[acp] methyl ester <-> carboxyacetyl-[acyl-carrier protein] + Glutaryl-[acp] methyl ester | intracellular | 2.3.1.179, 2.3.1.41 | AL1_13100 | -
malonyl-[acyl-carrier protein]-methyl-ester:malonyl-[acyl-carrier protein] C-acyltransferase | CO(2) + holo-[acyl-carrier protein] + 3-Ketoglutaryl-[acp] methyl ester <-> carboxyacetyl-[acyl-carrier protein] + Malonyl-[acp] methyl ester | intracellular | 2.3.1.179, 2.3.1.41 | AL1_13100 | -

Subsystem: Biotin metabolism